halo_metacyc_kegg (Halo-GEM): L-glutamate degradation V (via hydroxyglutarate)
Organism: an organism that the file does not name
8 reactions and 13 genes.

1. 2-oxoglutarate reductase;2-oxoglutarate reductase ((R)-2-hydroxyglutarate-forming), EC 1.1.1.399
   NAD+ + (R)-2-hydroxyglutarate ⇌ 2-oxoglutarate + NADH + H+  (system)
   Genes: TD01GL003628

2. (S)-3-hydroxybutanoyl-CoA dehydrogeanse;(S)-3-hydroxybutyryl-CoA dehydrogenase;hydroxybutyryl-coA dehydrogenase, EC 1.1.1.35
   NAD+ + (S)-3-hydroxybutanoyl-CoA ⇌ acetoacetyl-CoA + NADH + H+  (system)
   Genes: TD01GL000991

3. acetyl-CoA C-acetyltransferase;acetyl-CoA acetyltransferase;acetoacetyl-CoA beta-ketothiolase;acetoacetyl-CoA thiolase, EC 2.3.1.16, 2.3.1.9
   2 acetyl-CoA ⇌ acetoacetyl-CoA + CoA  (system)
   Genes: TD01GL000367 or TD01GL001300 or TD01GL001318

4. (S)-3-hydroxybutanoyl-CoA hydro-lyase (crotonoyl-CoA-forming);crotonase;crotonyl-CoA hydratase;(S)-3-hydroxybutanoyl-CoA hydratase;3-hydroxybutyryl-CoA dehydratase, EC 4.2.1.150
   (S)-3-hydroxybutanoyl-CoA ⇌ crotonyl-CoA + H2O  (system)
   Genes: TD01GL000992

5. glutaconyl-CoA decarboxylase, EC 7.2.4.5
   (E)-glutaconyl-CoA + H+ → CO2 + crotonyl-CoA  (system)
   Genes: TD01GL000746

6. acetate-CoA ligase (ADP-forming), EC 6.2.1.13
   acetate + ATP + CoA ⇌ acetyl-CoA + ADP + phosphate  (system)
   Genes: TD01GL001829

7. acetate CoA-transferase, EC 2.8.3.1, 2.8.3.8
   acetate + butanoyl-CoA ⇌ acetyl-CoA + butanoate  (system)
   Genes: TD01GL001910 or TD01GL000277 or TD01GL000278

8. glutamate dehydrogenase (NAD-dependent);NAD-dependent glutamate dehydrogenase, EC 1.4.1.2
   L-glutamate + NAD+ + H2O → 2-oxoglutarate + ammonium + NADH + H+  (system)
   Genes: TD01GL000864 or TD01GL001119